1282.4634 (emmamglass/PATHGENN): Glycerophospholipid metabolism
Organism: Staphylococcus epidermidis
15 reactions and 16 genes.
The model file names no subsystems; reactions are grouped by the subsystem or pathway that their identifiers have in BiGG, VMH, KEGG or MetaCyc, so a group may be only a fragment of its pathway.
Identifiers like ser:SERP1285 are KEGG genes, often of other species, which seem to stand in for this genome's matching genes.

- Glycerophosphoethanolamine + H2O => Glycerol-3-phosphate + Aminoethanol + H+ in the cytosol. Glycerophosphodiester phosphodiesterase (Glycerophosphoethanolamine) (EC 3.1.4.2, 3.1.4.46), encoded by ser:SERP1285 or ser:SERP0710 or sau:SA0036 or ser:SERP0547.
- FAD + Glycerol-3-phosphate <=> Glycerone-phosphate + FADH2 in the cytosol. RXN-6841 (EC 1.1.5.3, 1.1.99.5), encoded by seps:DP17_2307.
- NAD + Glycerol-3-phosphate <=> NADH + H+ + Glycerone-phosphate in the cytosol. 1.1.1.8-RXN (EC 1.1.1.94), encoded by ser:SERP1042.
- NADP + Glycerol-3-phosphate <=> NADPH + H+ + Glycerone-phosphate in the cytosol. Glycerol-3-Phosphate Dehydrogenase (Nad(P)+)-(Nadp) (EC 1.1.1.94), encoded by ser:SERP1042.
- CDP-diacylglycerol + Glycerol-3-phosphate <=> Phosphatidylglycerophosphate + CMP + H+ in the cytosol. CDPdiacylglycerol:sn-glycerol-3-phosphate 3-phosphatidyltransferase (EC 2.7.8.5), encoded by seps:DP17_2289.
- Glycerol-3-phosphate + Geranylgeranyl diphosphate => sn-3-O-(Geranylgeranyl)glycerol 1-phosphate + PPi + H+ in the cytosol. Geranylgeranyl Diphosphate:Sn-Glyceryl Phosphate Geranylgeranyltransferase (EC 2.5.1.41), encoded by afu:AF_0403.
- CTP + Glycerol-3-phosphate <=> CDPglycerol + PPi in the cytosol. CTP:sn-glycerol-3-phosphate cytidylyltransferase (EC 2.7.7.39), encoded by ser:SERP0300.
- Phosphatidylglycerol + H2O <=> H+ + Glycerol-3-phosphate + 1,2-Diacyl-sn-glycerol in the cytosol. Phosphatidylglycerol cholinephosphohydrolase (EC 3.1.4.3), encoded by seps:DP17_1390.
- H2O + Phosphatidylethanolamine <=> Phosphoethanolamine + H+ + 1,2-Diacyl-sn-glycerol in the cytosol. Phosphatidylethanolamine Ethanolaminephosphohydrolase (EC 3.1.4.3), encoded by seps:DP17_1390.
- Phosphatidylethanolamine + H2O <=> H+ + Aminoethanol + 1,2-diacyl-sn-glycerol 3-phosphate in the cytosol. Phosphatidylethanolamine phosphatidohydrolase (EC 3.1.4.4), encoded by fsi:Flexsi_0525.
- Lecithin + H2O <=> H+ + Choline + 1,2-diacyl-sn-glycerol 3-phosphate in the cytosol. Phosphatidylcholine phosphatidohydrolase (EC 3.1.4.4), encoded by fsi:Flexsi_0525.
- CTP + 1,2-diacyl-sn-glycerol 3-phosphate <=> PPi + CDP-diacylglycerol in the cytosol. CTP:phosphatidate cytidyltransferase (EC 2.7.7.41), encoded by ser:SERP0828.
- Glycerophosphocholine + H2O => Choline + H+ + Glycerol-3-phosphate in the cytosol. Sn-Glycero-3-Phosphocholine Glycerophosphohydrolase (EC 3.1.4.2, 3.1.4.46), encoded by ser:SERP1285 or ser:SERP0710 or sau:SA0036 or ser:SERP0547.
- 2 Phosphatidylglycerol <=> Cardiolipin + Glycerol in the cytosol. cardiolipin synthase (EC 2.7.8.-), encoded by sep:SE1687 or seps:DP17_2324.
- ps_BS + H+ <=> CO2 + Phosphatidylethanolamine in the cytosol. Phsophatidyl-L-serine carboxy-lyase (EC 4.1.1.65), encoded by tpar:AV541_04870 or lwl:FHG68_12300.